One subsystem of Generated by homology with MetaCyc database (JunGeng/Microbiota-D3), a genome-scale metabolic model of an organism or community that the file does not name: 5 reactions and 4 genes.

reaction | equation | compartment | EC | gene rule | PMID
formate--tetrahydrofolate ligase;formate:tetrahydrofolate ligase;formyltetrahydrofolate synthetase;formate:tetrahydropteroylpolyglutamate ligase;formate-tetrahydrofolate ligase | ATP + formate + H4PteGlun <-> ADP + FORMYL-THF-GLU-N + phosphate | system | 6.3.4.3 | WP_004847802.1 | -
methenyl tetrahydrofolate cyclohydrolase;methenyltetrahydrofolate cyclohydrolase;5,10-methenyltetrahydrofolate 5-hydrolase (decyclizing);5,10-methenyl-tetrahydropteroyl-[gamma-Glu] 5-hydrolase (decyclizing) | 5-10-METHENYL-THF-GLU-N + H2O <-> FORMYL-THF-GLU-N + H+ | system | 3.5.4.9 | WP_004847804.1 | -
NADP-dependent formate dehydrogenase | formate + NADP+ <-> CO2 + NADPH | system | 1.17.1.10 | WP_004847808.1 | -
5,10-methylenetetrahydrofolate reductase;methylene tetrahydrofolate reductase | (-)CH2H4folate + NADH + H+ -> 5-METHYL-THF-GLU-N + NAD+ | system | 1.5.1.20 | WP_004844942.1 | -
NADP-dependent methylene tetrahydrofolate dehydrogenase;NADP+-dependent methylenetetrahydrofolate dehydrogenase;NADP-dependent methylenetetrahydrofolate dehydrogenase;5,10-methylenetetrahydrofolate:NADP+ oxidoreductase | (-)CH2H4folate + NADP+ <-> 5-10-METHENYL-THF-GLU-N + NADPH | system | 1.5.1.5 | WP_004847804.1 | -

Genes: WP_004847802.1, WP_004847808.1, WP_004844942.1, WP_004847804.1

Subsystem: reductive acetyl coenzyme A pathway I (homoacetogenic bacteria)